495.31 (emmamglass/Bacterial_Pathogens_GENRE_Database): Glycolysis / Gluconeogenesis
Organism: Neisseria elongata
24 reactions and 33 genes.
The model file names no subsystems; reactions are grouped by the subsystem or pathway that their identifiers have in BiGG, VMH, KEGG or MetaCyc, so a group may be only a fragment of its pathway.
Identifiers like nel:NELON_07480 are KEGG genes, often of other species, which seem to stand in for this genome's matching genes.

1. D-fructose 1,6-diphosphatase, EC 3.1.3.11
   1,6-di-O-phosphonato-beta-D-fructofuranose + H2O <=> 6-O-phosphonato-beta-D-fructofuranose + Phosphate  (cytosol)
   Genes: nel:NELON_07480

2. RXN-6182, EC 5.3.1.9
   6-O-phosphonato-alpha-D-glucopyranose <=> 6-O-phosphonato-beta-D-fructofuranose  (cytosol)
   Genes: nel:NELON_03095

3. ALCOHOL-DEHYDROG-RXN, EC 1.1.1.1, 1.1.1.71
   Ethanol + NAD <=> NADH + H+ + Acetaldehyde  (cytosol)
   Genes: nel:NELON_09690 or reh:H16_B1699 or std:SPPN_10495

4. Aldehyde Dehydrogenase, Putative (Aldh), EC 1.2.1.3, 1.2.1.5
   Acetaldehyde + H2O + NAD <=> NADH + Acetate + 2 H+  (cytosol)
   Genes: sld:T261_0279 or nmj:NM96_00780 or nel:NELON_09695

5. Acetate--Coa Ligase (Adp-Forming), EC 6.2.1.13
   CoA + Acetate + ATP <=> Acetyl-CoA + ADP + Phosphate  (cytosol)
   Genes: hhg:XM38_017340

6. DIHYDLIPACETRANS-RXN, EC 2.3.1.12
   Dihydrolipoamide + Acetyl-CoA <=> S-Acetyldihydrolipoamide + CoA  (cytosol)
   Genes: nel:NELON_06445

7. 2-(alpha-Hydroxyethyl)thiamine diphosphate:lipoamide, EC 1.2.4.1
   Lipoamide + 2-Hydroxyethyl-ThPP <=> TPP + S-Acetyldihydrolipoamide  (cytosol)
   Genes: nel:NELON_06455

8. pyruvate dehydrogenase E1 component alpha subunit, EC 1.2.4.1, 2.2.1.6, 4.1.1.1
   Pyruvate + TPP + H+ => CO2 + 2-Hydroxyethyl-ThPP  (cytosol)
   Genes: nel:NELON_03555 or rub:GBA63_11955 or nel:NELON_06455 or nel:NELON_03560

9. 3-PGK, EC 2.7.2.3
   3-Phosphoglycerate + ATP <=> 1,3-Bisphospho-D-glycerate + ADP  (cytosol)
   Genes: nel:NELON_11295

10. 3-phosphoglyceraldehyde dehydrogenase, EC 1.2.1.12, 1.2.1.59
   NAD + Phosphate + Glyceraldehyde3-phosphate <=> NADH + H+ + 1,3-Bisphospho-D-glycerate  (cytosol)
   Genes: nel:NELON_00130 or nel:NELON_00895

11. 1,6-Diphosphofructose aldolase, EC 4.1.2.13
   1,6-di-O-phosphonato-beta-D-fructofuranose <=> Glycerone-phosphate + Glyceraldehyde3-phosphate  (cytosol)
   Genes: nel:NELON_01330

12. Triosephosphate Isomerase, EC 5.3.1.1
   Glyceraldehyde3-phosphate <=> Glycerone-phosphate  (cytosol)
   Genes: nel:NELON_05380

13. Phosphoglucomutase, EC 5.4.2.2, 5.4.2.5
   Glucose-1-phosphate <=> D-glucose-6-phosphate  (cytosol)
   Genes: nel:NELON_05080 or salx:SALLE_v1c03860

14. Glucose-6-Phosphate Isomerase, EC 5.1.3.15, 5.3.1.9
   D-glucose-6-phosphate <=> beta-D-Glucose 6-phosphate  (cytosol)
   Genes: xsa:SB85_13350 or nel:NELON_03095

15. Glucose-6-Phosphate Isomerase, EC 5.3.1.9
   beta-D-Glucose 6-phosphate <=> D-fructose-6-phosphate  (cytosol)
   Genes: nel:NELON_03095

16. Glucokinase, EC 2.7.1.1, 2.7.1.2
   ATP + beta-D-Glucose <=> ADP + H+ + beta-D-Glucose 6-phosphate  (cytosol)
   Genes: upi:EJG51_007175 or nel:NELON_03085

17. Itp:Oxaloacetate Carboxy-Lyase (Adding Itp; Phosphoenolpyruvate-Forming), EC 4.1.1.32
   Oxaloacetate + ITP => CO2 + Phosphoenolpyruvate + IDP  (cytosol)
   Genes: tbz:BK011_03200

18. Gtp:Oxaloacetate Carboxy-Lyase (Adding Gtp;Phosphoenolpyruvate-Forming), EC 4.1.1.32
   Oxaloacetate + GTP <=> CO2 + GDP + Phosphoenolpyruvate  (cytosol)
   Genes: tbz:BK011_03200

19. ATP:pyruvate 2-O-phosphotransferase, EC 2.7.1.40
   ADP + Phosphoenolpyruvate + H+ <=> ATP + Pyruvate  (cytosol)
   Genes: nel:NELON_05250

20. 14-3-2-protein, EC 4.2.1.11
   2-Phospho-D-glycerate <=> H2O + Phosphoenolpyruvate  (cytosol)
   Genes: nel:NELON_10455

21. Aldose 1-epimerase, EC 5.1.3.3
   D-Glucose <=> beta-D-Glucose  (cytosol)
   Genes: nel:NELON_02020

22. 2-Phospho-D-glycerate 2,3-phosphomutase, EC 5.4.2.1, 5.4.2.11, 5.4.2.12
   3-Phosphoglycerate <=> 2-Phospho-D-glycerate  (cytosol)
   Genes: bho:D560_3118 or nel:NELON_11575

23. Enzyme N6-(Dihydrolipoyl)Lysine:Nad+ Oxidoreductase; Dihydrolipoyl Dehydrogenase, EC 1.8.1.4
   NAD + Dihydrolipoamide-E <=> Enzyme N6-(lipoyl)lysine + NADH + H+  (cytosol)
   Genes: nel:NELON_06435 or nel:NELON_03260 or nmj:NM96_06930

24. ATP:alpha-D-glucose 6-phosphotransferase, EC 2.7.1.1, 2.7.1.2
   ATP + ALPHA-D-GLUCOSE <=> ADP + H+ + 6-O-phosphonato-alpha-D-glucopyranose  (cytosol)
   Genes: upi:EJG51_007175 or nel:NELON_03085